# Nitrogen cycle - Parageobacillus toebii NBRC 107807
KEGG pathway ptb01310
Organism: Parageobacillus toebii NBRC 107807 (Prokaryotes > Bacteria > Bacilli > Parageobacillus)
Derived from the reference map by orthology, which does not show that the pathway is active here.
Class: Pathway map

## Denitrification, nitrate => nitrogen (module M00529, partly present)
(1) Nitrate => Nitrite. Nitrite + Acceptor + H2O <=> Nitrate + Reduced acceptor (R00798, EC 1.7.99.-). Catalysed by nitrate reductase / nitrite oxidoreductase, alpha subunit: DER53_08280, DER53_12165; nitrate reductase / nitrite oxidoreductase, beta subunit: narH (DER53_08285), narH (DER53_12160); nitrate reductase gamma subunit: narI (DER53_08295), narI (DER53_12150).
(2) Nitrite => Nitric oxide. Nitric oxide + H2O + Ferricytochrome c <=> Nitrite + Ferrocytochrome c + H+ (R00783, EC 1.7.2.1). Catalysed by nitrite reductase (NO-forming): DER53_08265. Alternatively: Nitric oxide + H2O + Oxidized azurin <=> Nitrite + Reduced azurin + H+ (R00785, EC 1.7.2.1). Catalysed by nitrite reductase (NO-forming): DER53_08265.
(3) Nitric oxide => Nitrous oxide. 2 Nitric oxide + 2 Ferrocytochrome c + 2 H+ <=> Nitrous oxide + 2 Ferricytochrome c + H2O (R00294, EC 1.7.2.5). Catalysed by nitric oxide reductase subunit B: DER53_08240.
(4) Nitrous oxide => Nitrogen. Reaction R02804. No gene is listed for this step.

## Further reactions
- Nitrite => Ammonia. Ammonia + 2 H2O + 6 Oxidized ferredoxin <=> Nitrite + 6 Reduced ferredoxin + 6 H+ (R00790, EC 1.7.7.1). Catalysed by ferredoxin-nitrite reductase: DER53_06675.
- Nitrate => Nitrite. Nitrate + Hydroquinone <=> Nitrite + Quinone + H2O (R09497, EC 1.7.5.1). Catalysed by nitrate reductase / nitrite oxidoreductase, alpha subunit: DER53_08280, DER53_12165; nitrate reductase / nitrite oxidoreductase, beta subunit: narH; nitrate reductase gamma subunit: narI.
